JB_bin_11_pep (JianfengLiu1/Biohydrogen_GEMs_iMeta): Transport, Inner Membrane
Organism: an organism or community that the file does not name
68 reactions and 28 genes.
The model file names no subsystems; reactions are grouped by the subsystem or pathway that their identifiers have in BiGG, VMH, KEGG or MetaCyc, so a group may be only a fragment of its pathway.

1. 2-Acyl-sn-glycero-3-phosphoethanolamine (n-C14:0) transporter via facilitated diffusion (periplasm) (2AGPE140tipp)
   2-Acyl-sn-glycero-3-phosphoethanolamine (n-C14:0) [periplasm] => 2-Acyl-sn-glycero-3-phosphoethanolamine (n-C14:0) [cytosol]
   MetaNetX MNXR94751

2. 2-Acyl-sn-glycero-3-phosphoethanolamine (n-C16:1) transporter via facilitated diffusion (periplasm) (2AGPE161tipp)
   2-Acyl-sn-glycero-3-phosphoethanolamine (n-C16:1) [periplasm] => 2-Acyl-sn-glycero-3-phosphoethanolamine (n-C16:1) [cytosol]
   MetaNetX MNXR94754

3. 2-Acyl-sn-glycero-3-phosphoethanolamine (n-C18:0) transporter via facilitated diffusion (periplasm) (2AGPE180tipp)
   2-Acyl-sn-glycero-3-phosphoethanolamine (n-C18:0) [periplasm] => 2-Acyl-sn-glycero-3-phosphoethanolamine (n-C18:0) [cytosol]
   MetaNetX MNXR94755

4. 2-Acyl-sn-glycero-3-phosphoethanolamine (n-C18:1) transporter via facilitated diffusion (periplasm) (2AGPE181tipp)
   2-Acyl-sn-glycero-3-phosphoethanolamine (n-C18:1) [periplasm] => 2-Acyl-sn-glycero-3-phosphoethanolamine (n-C18:1) [cytosol]
   MetaNetX MNXR94756

5. 2-Acyl-sn-glycero-3-phosphoglycerol (n-C16:1) transporter via facilitated diffusion (periplasm) (2AGPG161tipp)
   2-Acyl-sn-glycero-3-phosphoglycerol (n-C16:1) [periplasm] => 2-Acyl-sn-glycero-3-phosphoglycerol (n-C16:1) [cytosol]
   MetaNetX MNXR94768

6. 2-Acyl-sn-glycero-3-phosphoglycerol (n-C18:1) transporter via facilitated diffusion (periplasm) (2AGPG181tipp)
   2-Acyl-sn-glycero-3-phosphoglycerol (n-C18:1) [periplasm] => 2-Acyl-sn-glycero-3-phosphoglycerol (n-C18:1) [cytosol]
   MetaNetX MNXR94770

7. Acetaldehyde reversible transport (periplasm) (ACALDtpp)
   Acetaldehyde [periplasm] <=> Acetaldehyde [cytosol]
   Genes: none (spontaneous)
   MetaNetX MNXR95212

8. N-Acetyl-D-glucosamine transport via PEP:Pyr PTS  (periplasm) (ACGAptspp)
   N-Acetyl-D-glucosamine [periplasm] + Phosphoenolpyruvate [cytosol] => N-Acetyl-D-glucosamine 6-phosphate [cytosol] + Pyruvate [cytosol]
   MetaNetX MNXR95253

9. Adenine transport via proton symport (reversible) (periplasm) (ADEt2rpp)
   Adenine [periplasm] + H+ [periplasm] => Adenine [cytosol] + H+ [cytosol]
   Genes: JB_bin_11_GM000703 or JB_bin_11_GM000787
   Rhea 28719, 28720; MetaNetX MNXR95446

10. Arginine/agmatine antiport (periplasm) (ARGAGMt7pp)
   Agmatine [cytosol] + L-Arginine [periplasm] <=> Agmatine [periplasm] + L-Arginine [cytosol]
   Rhea 29651, 29652; MetaNetX MNXR95938

11. L-asparate transport via proton symport (3 H) (periplasm) (ASPt2_3pp)
   L-Aspartate [periplasm] + 3 H+ [periplasm] => L-Aspartate [cytosol] + 3 H+ [cytosol]
   Genes: JB_bin_11_GM000784
   MetaNetX MNXR96105

12. Cadmium (Cd+2) transport out via proton antiport (periplasm) (CD2t4pp)
   Cadmium [cytosol] + H+ [periplasm] + Potassium [periplasm] => Cadmium [periplasm] + H+ [cytosol] + Potassium [cytosol]
   Genes: JB_bin_11_GM002234 or (JB_bin_11_GM000701 and JB_bin_11_GM002234) or (JB_bin_11_GM002233 and JB_bin_11_GM002234) or (JB_bin_11_GM000701 and JB_bin_11_GM002233 and JB_bin_11_GM002234)
   MetaNetX MNXR96498

13. Chloramphenicol transport via diffusion  periplasm to cytosol (CMt2ppi)
   Chloramphenicol [periplasm] => Chloramphenicol [cytosol]

14. CO2 transporter via diffusion (periplasm) (CO2tpp)
   CO2 [periplasm] <=> CO2 [cytosol]
   Genes: none (spontaneous)
   MetaNetX MNXR96810

15. Cobalt transport out via proton antiporter (periplasm) (COBALTt4pp)
   Co2+ [cytosol] + H+ [periplasm] + Potassium [periplasm] => Co2+ [periplasm] + H+ [cytosol] + Potassium [cytosol]
   Genes: JB_bin_11_GM002234 or (JB_bin_11_GM000701 and JB_bin_11_GM002234) or (JB_bin_11_GM002233 and JB_bin_11_GM002234) or (JB_bin_11_GM000701 and JB_bin_11_GM002233 and JB_bin_11_GM002234)
   MetaNetX MNXR96822

16. Copper transport via ABC system (periplasm) (CUabcpp), EC 3.6.3.4
   ATP [cytosol] + Copper [periplasm] + H2O [cytosol] => ADP [cytosol] + Copper [cytosol] + H+ [cytosol] + Phosphate [cytosol]
   Genes: JB_bin_11_GM001072
   Rhea 10376, 10377; MetaNetX MNXR96952

17. Co transport via diffusion (periplasm to cytosol) (Cotpp)
   Carbon monoxide [periplasm] <=> Carbon monoxide [cytosol]
   Genes: none (spontaneous)
   MetaNetX MNXR96863

18. D-alanine transport via ABC peptide transporter (DALAabcpp)
   D-Alanine [periplasm] + ATP [cytosol] + H2O [cytosol] => ADP [cytosol] + D-Alanine [cytosol] + H+ [cytosol] + Phosphate [cytosol]

19. M-diaminopimelic acid ABC transport (periplasm) (DAPabcpp)
   Meso-2,6-Diaminoheptanedioate [periplasm] + ATP [cytosol] + H2O [cytosol] => Meso-2,6-Diaminoheptanedioate [cytosol] + ADP [cytosol] + H+ [cytosol] + Phosphate [cytosol]
   MetaNetX MNXR97146

20. Deoxy D ribose transport via proton symport periplasm (DRIBtpp)
   Deoxyribose [periplasm] + H+ [periplasm] => Deoxyribose [cytosol] + H+ [cytosol]
   MetaNetX MNXR97784

21. 1-deoxy-d-xyluose transport (DXYLUDtpp)
   1-deoxy-D-xylulose [periplasm] + H+ [periplasm] => 1-deoxy-D-xylulose [cytosol] + H+ [cytosol]
   MetaNetX MNXR97834

22. Formaldehyde transport via diffusion (periplasm) (FALDtpp)
   Formaldehyde [periplasm] <=> Formaldehyde [cytosol]
   Genes: none (spontaneous)
   MetaNetX MNXR99238

23. Ferribactin  ABC system  cytoplasm to periplasm (FBACabcpp)
   ATP [cytosol] + Ferribactin Pputida KT2440 specific [cytosol] + H2O [cytosol] => ADP [cytosol] + Ferribactin Pputida KT2440 specific [periplasm] + H+ [cytosol] + Phosphate [cytosol]

24. L-fucose transport via proton symport (periplasm) (FUCtpp)
   L-Fucose [periplasm] + H+ [periplasm] => L-Fucose [cytosol] + H+ [cytosol]
   Genes: JB_bin_11_GM002748
   MetaNetX MNXR99703

25. Fumarate transport via diffusion in (periplasm) (FUMt1pp)
   Fumarate [periplasm] <=> Fumarate [cytosol]

26. Succinate:fumarate antiporter (periplasm) (SUCFUMtpp)
   Fumarate [periplasm] + Succinate [cytosol] <=> Fumarate [cytosol] + Succinate [periplasm]
   Genes: JB_bin_11_GM000784
   Rhea 29323, 29324; MetaNetX MNXR104633

27. Succintate transport via proton symport (3 H) (periplasm) (SUCCt2_3pp)
   3 H+ [periplasm] + Succinate [periplasm] => 3 H+ [cytosol] + Succinate [cytosol]
   Genes: JB_bin_11_GM000784
   MetaNetX MNXR104621

28. Fumarate transport via proton symport (3 H) (periplasm) (FUMt2_3pp)
   Fumarate [periplasm] + 3 H+ [periplasm] => Fumarate [cytosol] + 3 H+ [cytosol]
   Genes: JB_bin_11_GM000784
   MetaNetX MNXR99712

29. D-glucuronate transport via proton symport, reversible (periplasm) (GLCURt2rpp)
   D-Glucuronate [periplasm] + H+ [periplasm] => D-Glucuronate [cytosol] + H+ [cytosol]
   Genes: JB_bin_11_GM000874
   Rhea 28955, 28956; MetaNetX MNXR100234

30. D-glucose transport in via proton symport (periplasm) (GLCt2pp)
   D-Glucose [periplasm] + H+ [periplasm] => D-Glucose [cytosol] + H+ [cytosol]
   Genes: JB_bin_11_GM000026
   MetaNetX MNXR100238

31. Glutathione export via ABC system (cytoplasm to periplasm) (GTHRDabc2pp)
   ATP [cytosol] + Reduced glutathione [cytosol] + H2O [cytosol] => ADP [cytosol] + Reduced glutathione [periplasm] + H+ [cytosol] + Phosphate [cytosol]
   Genes: JB_bin_11_GM001105 or (JB_bin_11_GM001104 and JB_bin_11_GM001105)
   Rhea 29787, 29788; MetaNetX MNXR100447

32. Guanine transport in via proton symport (periplasm) (GUAt2pp)
   Guanine [periplasm] + H+ [periplasm] => Guanine [cytosol] + H+ [cytosol]
   Genes: JB_bin_11_GM000703 or JB_bin_11_GM000787
   MetaNetX MNXR100466

33. H2O transport via diffusion (periplasm) (H2Otpp)
   H2O [periplasm] <=> H2O [cytosol]
   Genes: JB_bin_11_GM002877 (can also be spontaneous)
   Rhea 29667, 29668; MetaNetX MNXR98641

34. H+/K+ gastric/non-gastric P-ATPase and ABC ATPase (periplasm) (HKtpp), EC 3.6.3.10, 3.6.3.12
   ATP [cytosol] + H2O [cytosol] + Potassium [periplasm] => ADP [cytosol] + H+ [periplasm] + Potassium [cytosol] + Phosphate [cytosol]
   Genes: JB_bin_11_GM001059 and JB_bin_11_GM001061
   Rhea 16777, 16778; MetaNetX MNXR100657

35. Hypoxanthine transport in via proton symport (periplasm) (HXANt2pp)
   H+ [periplasm] + Hypoxanthine [periplasm] => H+ [cytosol] + Hypoxanthine [cytosol]
   Genes: JB_bin_11_GM000703
   MetaNetX MNXR100748

36. Hypoxanthine transport (periplasm) (HYXNtpp)
   Hypoxanthine [periplasm] <=> Hypoxanthine [cytosol]
   MetaNetX MNXR100749

37. Indole transport via proton symport, irreversible (periplasm) (INDOLEt2pp)
   H+ [periplasm] + Indole [periplasm] => H+ [cytosol] + Indole [cytosol]
   Genes: JB_bin_11_GM001870 or JB_bin_11_GM001871 or (JB_bin_11_GM001870 and JB_bin_11_GM001871)
   Rhea 29227, 29228; MetaNetX MNXR100835

38. Lactose transport via proton symport (periplasm) (LCTStpp)
   H+ [periplasm] + Lactose [periplasm] => H+ [cytosol] + Lactose [cytosol]
   Rhea 28867, 28868; MetaNetX MNXR101025

39. Malate transport via proton symport (3 H) (periplasm) (MALt2_3pp)
   3 H+ [periplasm] + L-Malate [periplasm] => 3 H+ [cytosol] + L-Malate [cytosol]
   Genes: JB_bin_11_GM000784
   MetaNetX MNXR101371

40. Methanol reversible transport via diffusion (periplasm) (MEOHtrpp)
   Methanol [periplasm] <=> Methanol [cytosol]
   Genes: none (spontaneous)
   Rhea 34871, 34872; MetaNetX MNXR101464

41. D-methionine transport via ABC system (periplasm) (METDabcpp)
   ATP [cytosol] + H2O [cytosol] + D-Methionine [periplasm] => ADP [cytosol] + H+ [cytosol] + D-Methionine [cytosol] + Phosphate [cytosol]
   Genes: JB_bin_11_GM002035 or (JB_bin_11_GM000190 and JB_bin_11_GM000191) or (JB_bin_11_GM000191 and JB_bin_11_GM000734) or (JB_bin_11_GM000190 and JB_bin_11_GM000191 and JB_bin_11_GM000734)
   Rhea 29767, 29768; MetaNetX MNXR101472

42. L-methionine transport via ABC system (periplasm) (METabcpp)
   ATP [cytosol] + H2O [cytosol] + L-Methionine [periplasm] => ADP [cytosol] + H+ [cytosol] + L-Methionine [cytosol] + Phosphate [cytosol]
   Genes: JB_bin_11_GM002035 or (JB_bin_11_GM000190 and JB_bin_11_GM000191) or (JB_bin_11_GM000191 and JB_bin_11_GM000734) or (JB_bin_11_GM000190 and JB_bin_11_GM000191 and JB_bin_11_GM000734)
   Rhea 29779, 29780; MetaNetX MNXR101489

43. Magnesium transport in via proton symport (periplasm) (MGt2pp)
   H+ [periplasm] + Magnesium [periplasm] => H+ [cytosol] + Magnesium [cytosol]
   Genes: JB_bin_11_GM000226
   MetaNetX MNXR101553

44. Passive diffusion (M_XYLtpp)
   M-Xylene [periplasm] <=> M-Xylene [cytosol]
   MetaNetX MNXR101794

45. Nickel transport out via antiport (periplasm) (NI2t4pp)
   H+ [periplasm] + Potassium [periplasm] + Nickel [cytosol] => H+ [cytosol] + Potassium [cytosol] + Nickel [periplasm]
   Genes: JB_bin_11_GM002234 or (JB_bin_11_GM000701 and JB_bin_11_GM002234) or (JB_bin_11_GM002233 and JB_bin_11_GM002234) or (JB_bin_11_GM000701 and JB_bin_11_GM002233 and JB_bin_11_GM002234)
   MetaNetX MNXR101957

46. Phosphatidylethanolamine transport via ABC system (n-C14:0, periplasm) (PE140abcpp)
   ATP [cytosol] + H2O [cytosol] + Phosphatidylethanolamine (ditetradecanoyl, n-C14:0) [cytosol] => ADP [cytosol] + H+ [cytosol] + Phosphatidylethanolamine (ditetradecanoyl, n-C14:0) [periplasm] + Phosphate [cytosol]
   Genes: JB_bin_11_GM000099 or JB_bin_11_GM002677
   MetaNetX MNXR102442

47. Phosphatidylethanolamine transport via ABC system (n-C16:1, periplasm) (PE161abcpp)
   ATP [cytosol] + H2O [cytosol] + Phosphatidylethanolamine (dihexadec-9enoyl, n-C16:1) [cytosol] => ADP [cytosol] + H+ [cytosol] + Phosphatidylethanolamine (dihexadec-9enoyl, n-C16:1) [periplasm] + Phosphate [cytosol]
   Genes: JB_bin_11_GM000099 or JB_bin_11_GM002677
   MetaNetX MNXR102445

48. Phosphatidylethanolamine transport via ABC system (n-C18:0, periplasm) (PE180abcpp)
   ATP [cytosol] + H2O [cytosol] + Phosphatidylethanolamine (dioctadecanoyl, n-C18:0) [cytosol] => ADP [cytosol] + H+ [cytosol] + Phosphatidylethanolamine (dioctadecanoyl, n-C18:0) [periplasm] + Phosphate [cytosol]
   Genes: JB_bin_11_GM000099 or JB_bin_11_GM002677
   MetaNetX MNXR102450

49. Phosphatidylethanolamine transport via ABC system (n-C18:1, periplasm) (PE181abcpp)
   ATP [cytosol] + H2O [cytosol] + Phosphatidylethanolamine (dioctadec-11-enoyl, n-C18:1) [cytosol] => ADP [cytosol] + H+ [cytosol] + Phosphatidylethanolamine (dioctadec-11-enoyl, n-C18:1) [periplasm] + Phosphate [cytosol]
   Genes: JB_bin_11_GM000099 or JB_bin_11_GM002677
   MetaNetX MNXR102459

50. Phosphatidylglycerol transport via ABC system (n-C16:1, periplasm) (PG161abcpp)
   ATP [cytosol] + H2O [cytosol] + Phosphatidylglycerol (dihexadec-9-enoyl, n-C16:1) [cytosol] => ADP [cytosol] + H+ [cytosol] + Phosphatidylglycerol (dihexadec-9-enoyl, n-C16:1) [periplasm] + Phosphate [cytosol]
   Genes: JB_bin_11_GM000099 or JB_bin_11_GM002677
   MetaNetX MNXR102520

51. Phosphatidylglycerol transport via ABC system (n-C18:1, periplasm) (PG181abcpp)
   ATP [cytosol] + H2O [cytosol] + Phosphatidylglycerol (dioctadec-11-enoyl, n-C18:1) [cytosol] => ADP [cytosol] + H+ [cytosol] + Phosphatidylglycerol (dioctadec-11-enoyl, n-C18:1) [periplasm] + Phosphate [cytosol]
   Genes: JB_bin_11_GM000099 or JB_bin_11_GM002677
   MetaNetX MNXR102524

52. Phosphatidylglycerophosphate transport via ABC system (n-C16:1, periplasm) (PGP161abcpp)
   ATP [cytosol] + H2O [cytosol] + Phosphatidylglycerophosphate (dihexadec-9-enoyl, n-C16:1) [cytosol] => ADP [cytosol] + H+ [cytosol] + Phosphatidylglycerophosphate (dihexadec-9-enoyl, n-C16:1) [periplasm] + Phosphate [cytosol]
   Genes: JB_bin_11_GM000099 or JB_bin_11_GM002677
   MetaNetX MNXR102554

53. P methyltoluene passive diffusion (P_XYLtpp)
   P-methyltoluene [periplasm] => P-methyltoluene [cytosol]
   MetaNetX MNXR103388

54. R 3 Hydroxy acid transport diffusion C121   periplasm (RHA121tpp)
   3 Hydroxydodecanoic 5 en acid [periplasm] <=> 3 Hydroxydodecanoic 5 en acid [cytosol]

55. Sulfite transport via ABC system (periplasm) (SO3abcpp)
   ATP [cytosol] + H2O [cytosol] + Sulfite [periplasm] => ADP [cytosol] + H+ [cytosol] + Phosphate [cytosol] + Sulfite [cytosol]
   Genes: JB_bin_11_GM000182
   MetaNetX MNXR104458

56. Sulfate transport via sodium symport (SO4t4pp_1)
   Sodium [periplasm] + Sulfate [periplasm] => Sodium [cytosol] + Sulfate [cytosol]
   Genes: JB_bin_11_GM001281

57. Toluene transport via diffusion (TOLtpp)
   Toluene [periplasm] => Toluene [cytosol]
   MetaNetX MNXR104917

58. Tetracycline transport (TTRCYCt2pp)
   H+ [periplasm] + Tetracycline [periplasm] => H+ [cytosol] + Tetracycline [cytosol]

59. Xanthine transport in via proton symport (periplasm) (XANt2pp)
   H+ [periplasm] + Xanthine [periplasm] => H+ [cytosol] + Xanthine [cytosol]
   Genes: JB_bin_11_GM000787
   Rhea 29663, 29664; MetaNetX MNXR105227

60. Zinc transport out via antiport (periplasm) (ZN2t4pp)
   H+ [periplasm] + Potassium [periplasm] + Zinc [cytosol] => H+ [cytosol] + Potassium [cytosol] + Zinc [periplasm]
   Genes: JB_bin_11_GM002234 or (JB_bin_11_GM000701 and JB_bin_11_GM002234) or (JB_bin_11_GM002233 and JB_bin_11_GM002234) or (JB_bin_11_GM000701 and JB_bin_11_GM002233 and JB_bin_11_GM002234)
   MetaNetX MNXR105279

61. Arsenate reversible transport via symport (periplasm) (ASO4rt2rpp)
   Arsenate [periplasm] + H+ [periplasm] => Arsenate [cytosol] + H+ [cytosol]
   Genes: JB_bin_11_GM001661
   MetaNetX MNXR96074

62. Arsenate transporter via sodium antiport (periplasm) (ASO4t4pp)
   Arsenate [cytosol] + Sodium [periplasm] => Arsenate [periplasm] + Sodium [cytosol]
   MetaNetX MNXR96075

63. Iron (II) transport via ABC system (GTP) (periplasm) (FE2Gabcpp)
   Fe2+ [periplasm] + GTP [cytosol] + H2O [cytosol] => Fe2+ [cytosol] + GDP [cytosol] + H+ [cytosol] + Phosphate [cytosol]
   MetaNetX MNXR99502

64. Iron(II) transport out via antiport (periplasm) (FE2t4pp)
   Fe2+ [cytosol] + H+ [periplasm] + Potassium [periplasm] => Fe2+ [periplasm] + H+ [cytosol] + Potassium [cytosol]
   Genes: JB_bin_11_GM002234 or (JB_bin_11_GM000701 and JB_bin_11_GM002234) or (JB_bin_11_GM002233 and JB_bin_11_GM002234) or (JB_bin_11_GM000701 and JB_bin_11_GM002233 and JB_bin_11_GM002234)
   MetaNetX MNXR99507

65. Guanosine transport in via proton symport (periplasm) (GSNt2pp)
   Guanosine [periplasm] + H+ [periplasm] => Guanosine [cytosol] + H+ [cytosol]
   Genes: JB_bin_11_GM002681
   MetaNetX MNXR100434

66. Guanosine transport out via proton antiport (periplasm) (GSNt3pp)
   Guanosine [cytosol] + H+ [periplasm] => Guanosine [periplasm] + H+ [cytosol]

67. Uracil transport in via proton symport (periplasm) (URAt2pp)
   H+ [periplasm] + Uracil [periplasm] => H+ [cytosol] + Uracil [cytosol]
   Genes: JB_bin_11_GM000787
   Rhea 29239, 29240; MetaNetX MNXR105148

68. Uracil export via facillitated diffusion (periplasm) (URAtpp)
   Uracil [cytosol] => Uracil [periplasm]